A KEGG organism pathway
Organism: Pseudomonas aeruginosa c7447m (Prokaryotes > Bacteria > other Gammaproteobacteria > Pseudomonas)
Projected from a reference pathway through KEGG orthologs, so not all of it need apply to this organism.

Interactions and regulation (reference wiring, genes placed by orthology):
* M802_4542 [MMAB] activates Cob(II)alamin by binding.

Genes:
* M802_4542: cob(I)alamin adenosyltransferase, putative [K00798; EC 2.5.1.17]
* metH (M802_1898): methionine synthase [K00548; EC 2.1.1.13]

The pathway described above: Cobalamin transport and metabolism - Pseudomonas aeruginosa c7447m
KEGG pathway paec04980
Class: Organismal Systems > Digestive system
